Organism: Bos taurus
Category: Metabolic
Propagated by homology from PW043021

Description:
A triglyceride (TG, triacylglycerol, TAG, or triacylglyceride) is an ester derived from glycerol and three fatty acids. Triglycerides are the main constituents of body fat in humans and other animals, as well as vegetable fat. They are also present in the blood to enable the bidirectional transference of adipose fat and blood glucose from the liver, and are a major component of human skin oils. (Wikipedia) De novo biosynthesis of triglycerides is also known as the phosphatidic acid pathway, and it is mainly associated with the liver and adipose tissue. All membrane-localized enzymes are coloured dark green in the image. First, dihydroxyacetone phosphate (or glycerone phosphate) from glycolysis is used by the cytosolic enzyme glycerol-3-phosphate dehydrogenase [NAD(+)] to synthesize sn-glycerol 3-phosphate. Second, the mitochondrial outer membrane enzyme glycerol-3-phosphate acyltransferase esterifies an acyl-group to the sn-1 position of sn-glycerol 3-phosphate to form 1-acyl-sn-glycerol 3-phosphate (lysophosphatidic acid or LPA). The next three steps are localized to the endoplasmic reticulum membrane. The enzyme 1-acyl-sn-glycerol-3-phosphate acyltransferase converts LPA into phosphatidic acid (1,2-diacyl-sn-glycerol 3-phosphate) by esterifying an acyl-group to the sn-2 position of the glycerol backbone. Next, magnesium-dependent phosphatidate phosphatase catalyzes the conversion of phosphatidic acid into diacylglycerol. Last, the enzyme diacylglycerol O-acyltransferase synthesizes triacylglycerol from diacylglycerol and a fatty acyl-CoA.

Reactions among these elements:
1. Dihydroxyacetone phosphate + NADH => Glycerol 3-phosphate + NAD; catalyst: Glycerol-3-phosphate dehydrogenase [NAD(+)], cytoplasmic (GPD1)
2. Isodocosanoyl-CoA + Glycerol 3-phosphate => Coenzyme A + LysoPA(i-22:0/0:0); catalyst: Glycerol-3-phosphate acyltransferase (GNPAT)
3. LysoPA(i-22:0/0:0) + Isododecanoyl-CoA => Coenzyme A + PA(i-22:0/i-12:0); catalyst: 1-Acyl-sn-glycerol-3-phosphate acyltransferase (AGPAT1)
4. PA(i-22:0/i-12:0) + Water => DG(i-22:0/i-12:0/0:0) + Phosphate; catalyst: Phosphatidate phosphatase
5. DG(i-22:0/i-12:0/0:0) + Anteisoheneicosanoyl-CoA => TG(i-22:0/i-12:0/a-21:0) + Coenzyme A; catalyst: Diacylglycerol O-acyltransferase

Proteins:
Glycerol-3-phosphate dehydrogenase [NAD(+)], cytoplasmic (GPD1, Q5EA88)

Metabolites:
Anteisoheneicosanoyl-CoA; Coenzyme A; DG(i-22:0/i-12:0/0:0); Dihydroxyacetone phosphate; Glycerol 3-phosphate; Hydrogen Ion; Isodocosanoyl-CoA; Isododecanoyl-CoA; LysoPA(i-22:0/0:0); NAD; NADH; PA(i-22:0/i-12:0); Phosphate; TG(i-22:0/i-12:0/a-21:0); Water

Pathway: De Novo Triacylglycerol Biosynthesis TG(i-22:0/i-12:0/a-21:0) (PW167111)